L-arginine degradation X (arginine monooxygenase pathway) in Phycisphaera mikurensis
Subsystem of Phycisphaera-mikurensis (paromita98/RECONSTRUCTION-OF-GENOME-SCALE-METABOLIC-MODEL), a genome-scale metabolic model of Phycisphaera mikurensis. It holds 10 reactions and 1 gene.

- H2O + Acetamide -> NH3 + Acetate in the cytosol. Acetamide amidohydrolase (EC 3.5.1.4), no gene assigned.
- O2 + L-Arginine -> CO2 + H2O + 4-Guanidinobutanamide in the cytosol. L-Arginine:oxygen 2-oxidoreductase (decarboxylating) (EC 1.13.12.1), encoded by NC_017080_1_3183679_3181712.
- H2O + 4-Guanidinobutanamide -> NH3 + 4-Guanidinobutanoate in the cytosol. 4-Guanidinobutanamide amidohydrolase (EC 3.5.1.4), no gene assigned.
- H2O + 4-Guanidinobutanoate -> Urea + GABA in the cytosol. 4-Guanidinobutanoate amidinohydrolase (EC 3.5.3.7), no gene assigned.
- H+ + H2O + 2-Phenylacetamide -> NH3 + PACT in the cytosol. 2-phenylacetamide amidohydrolase (EC 3.5.1.4), no gene assigned.
- H2O + Indole-3-acetamide -> NH3 + Indoleacetate in the cytosol. Indole-3-acetamide amidohydrolase (EC 3.5.1.4), no gene assigned.
- H2O + Acrylamide -> NH3 + Acrylate in the cytosol. AMID5 (EC 3.5.1.4), no gene assigned.
- H2O + Benzamide -> NH3 + Benzoate in the cytosol. Acylamide aminohydrolase (EC 3.5.1.4), no gene assigned.
- H2O + Monocarboxylic acid amide -> NH3 + Carboxylic acid in the cytosol. Monocarboxylic acid amide amidohydrolase (EC 3.5.1.4), no gene assigned.
- H2O + Nicotinamide -> NH3 + Niacin in the cytosol. Nicotinamidase (EC 3.5.1.4), no gene assigned.